Lactobacillus acidipiscis strain DSM 15353 (Tjmoutinho/Lactobacillus): Pantothenate and CoA biosynthesis
Organism: Ligilactobacillus acidipiscis
10 reactions and 6 genes.
The model file names no subsystems; reactions are grouped by the subsystem or pathway that their identifiers have in BiGG, VMH, KEGG or MetaCyc, so a group may be only a fragment of its pathway.

reaction | equation | compartment | EC | gene rule | PMID
ATP:pantothenate 4'-phosphotransferase | ATP + PAN <-> ADP + H+ + 4-phosphopantothenate | cytosol | 2.7.1.33 | 89059_._3_._peg_._1582 or 89059_._3_._peg_._1582 | -
(R)-4'-Phosphopantothenate:L-cysteine ligase | CTP + L-Cysteine + 4-phosphopantothenate -> PPi + CMP + 2 H+ + (R)-4'-Phosphopantothenoyl-L-cysteine | cytosol | 6.3.2.5 | 89059_._3_._peg_._1463 | -
ATP:pantothenate 4'-phosphotransferase | ATP + N-Pantothenoylcysteine <-> ADP + H+ + (R)-4'-Phosphopantothenoyl-L-cysteine | cytosol | 2.7.1.33 | 89059_._3_._peg_._1582 | -
N-[(R)-4'-Phosphopantothenoyl]-L-cysteine carboxy-lyase | H+ + (R)-4'-Phosphopantothenoyl-L-cysteine -> CO2 + Phosphopantetheine | cytosol | 4.1.1.36 | 89059_._3_._peg_._1463 and 89059_._3_._peg_._1463 | -
ATP:pantetheine-4'-phosphate adenylyltransferase | ATP + Phosphopantetheine <-> PPi + Dephospho-CoA | cytosol | 2.7.7.3 | 89059_._3_._peg_._2173 | -
ATP:dephospho-CoA 3'-phosphotransferase | ATP + Dephospho-CoA -> ADP + CoA + H+ | cytosol | 2.7.1.24 | 89059_._3_._peg_._97 | -
ATP:pantothenate 4'-phosphotransferase | ATP + Pantetheine <-> ADP + H+ + Phosphopantetheine | cytosol | 2.7.1.33, 2.7.1.34 | 89059_._3_._peg_._1582 | -
(R)-4'-Phosphopantothenate:L-cysteine ligase | ATP + L-Cysteine + 4-phosphopantothenate -> PPi + AMP + 2 H+ + (R)-4'-Phosphopantothenoyl-L-cysteine | cytosol | 6.3.2.5, 6.3.2.51 | 89059_._3_._peg_._1463 | -
(R)-Pantoate:NADP+ 2-oxidoreductase | NADP + Pantoate <-> NADPH + H+ + 2-Dehydropantoate | cytosol | 1.1.1.169 | (89059_._3_._peg_._1383 or 89059_._3_._peg_._355) or (89059_._3_._peg_._1383 or 89059_._3_._peg_._355) | -
CoA:apo-[acyl-carrier-protein] pantetheinephosphotransferase | CoA + apo-ACP -> Adenosine 3-5-bisphosphate + ACP | cytosol | 2.7.8.-, 2.7.8.7 | - | -

Genes: 89059_._3_._peg_._1463, 89059_._3_._peg_._97, 89059_._3_._peg_._2173, 89059_._3_._peg_._1582, 89059_._3_._peg_._1383, 89059_._3_._peg_._355